One subsystem of NT5072 (franciscozorrilla/melanie_screen_GEMs), a genome-scale metabolic model of an organism or community that the file does not name: 3 reactions and 1 gene.
The model file names no subsystems; reactions are grouped by the subsystem or pathway that their identifiers have in BiGG, VMH, KEGG or MetaCyc, so a group may be only a fragment of its pathway.

1. Carbamate kinase, EC 2.7.2.2
   ATP + CO2 + Ammonium <-> ADP + Carbamoyl phosphate + 2 H+  (cytosol)
   Genes: NZ_JVGP01000029_1_8

2. Nitrate reductase (Ubiquinol-8)
   Ubiquinol-8 [cytosol] + Nitrate [periplasm] -> Ubiquinone-8 [cytosol] + H2O [periplasm] + Nitrite [periplasm]

3. Nitrite Reductase (Menaquinole-8, periplasm)
   3 Menaquinol 8 [cytosol] + 2 H+ [periplasm] + Nitrite [periplasm] -> 3 Menaquinone 8 [cytosol] + 2 H2O [periplasm] + Ammonium [periplasm]

Subsystem: Nitrogen metabolism